A KEGG organism pathway
Organism: Dehalogenimonas formicexedens (Prokaryotes > Bacteria > Chloroflexota > Dehalogenimonas) (part 2 of 4)
The steps and any description are KEGG's general ones. This genome's genes are matched to them by orthology.

Reaction sequence 22
9) 1-(5'-Phosphoribosyl)-5-amino-4-(N-succinocarboxamide)-imidazole <=> 1-(5'-Phosphoribosyl)-5-amino-4-imidazolecarboxamide. 1-(5'-Phosphoribosyl)-5-amino-4-(N-succinocarboxamide)-imidazole <=> Fumarate + 1-(5'-Phosphoribosyl)-5-amino-4-imidazolecarboxamide (R04559, EC 4.3.2.2). Catalysed by adenylosuccinate lyase: purB.
10) 1-(5'-Phosphoribosyl)-5-amino-4-imidazolecarboxamide <=> 1-(5'-Phosphoribosyl)-5-formamido-4-imidazolecarboxamide. 10-Formyltetrahydrofolate + 1-(5'-Phosphoribosyl)-5-amino-4-imidazolecarboxamide <=> Tetrahydrofolate + 1-(5'-Phosphoribosyl)-5-formamido-4-imidazolecarboxamide (R04560, EC 2.1.2.3). Catalysed by phosphoribosylaminoimidazolecarboxamide formyltransferase / IMP cyclohydrolase: purH (Dform_02105).
11) 1-(5'-Phosphoribosyl)-5-formamido-4-imidazolecarboxamide <=> IMP. IMP + H2O <=> 1-(5'-Phosphoribosyl)-5-formamido-4-imidazolecarboxamide (R01127, EC 3.5.4.10). Catalysed by phosphoribosylaminoimidazolecarboxamide formyltransferase / IMP cyclohydrolase: purH.

Reaction sequence 23 (genes listed for only part of it)
1) alpha-D-Glucose <=> alpha-D-Glucose 6-phosphate. ATP + alpha-D-Glucose <=> ADP + alpha-D-Glucose 6-phosphate (R01786, EC 2.7.1.2). Catalysed by glucokinase: Dform_00356, glk (Dform_01095).
2) alpha-D-Glucose 6-phosphate <=> D-Fructose 6-phosphate (R13199, EC 5.3.1.9). Catalysed by glucose/mannose-6-phosphate isomerase: pgi-pmi (Dform_00227).
3) D-Fructose 6-phosphate <=> D-Fructose 1,6-bisphosphate. ATP + D-Fructose 6-phosphate <=> ADP + D-Fructose 1,6-bisphosphate (R00756, EC 2.7.1.11). Catalysed by 6-phosphofructokinase 1: pfkA (Dform_01426).
4) D-Fructose 1,6-bisphosphate <=> Glycerone phosphate + D-Glyceraldehyde 3-phosphate (R01068, EC 4.1.2.13). Catalysed by fructose 1,6-bisphosphate aldolase/phosphatase: Dform_01193.
5) Glycerone phosphate <=> D-Glyceraldehyde 3-phosphate. D-Glyceraldehyde 3-phosphate <=> Glycerone phosphate (R01015, EC 5.3.1.1). Catalysed by triosephosphate isomerase (TIM): tpiA (Dform_00838).
6) D-Glyceraldehyde 3-phosphate <=> 3-Phospho-D-glyceroyl phosphate. D-Glyceraldehyde 3-phosphate + Orthophosphate + NAD+ <=> 3-Phospho-D-glyceroyl phosphate + NADH + H+ (R01061, EC 1.2.1.12, 1.2.1.59). Catalysed by glyceraldehyde 3-phosphate dehydrogenase (phosphorylating): gapA (Dform_00972); glyceraldehyde-3-phosphate dehydrogenase (NAD(P)+) (phosphorylating): gap2 (Dform_01359). Alternatively: D-Glyceraldehyde 3-phosphate + Orthophosphate + NADP+ <=> 3-Phospho-D-glyceroyl phosphate + NADPH + H+ (R01063, EC 1.2.1.59). Catalysed by glyceraldehyde-3-phosphate dehydrogenase (NAD(P)+) (phosphorylating): gap2.
7) 3-Phospho-D-glyceroyl phosphate <=> 3-Phospho-D-glycerate. Reaction R01512. No gene is listed for this step.
8) 3-Phospho-D-glycerate <=> 2-Phospho-D-glycerate. 2-Phospho-D-glycerate <=> 3-Phospho-D-glycerate (R01518, EC 5.4.2.12). Catalysed by 2,3-bisphosphoglycerate-independent phosphoglycerate mutase: apgM (Dform_00032), apgM (Dform_00837).
9) 2-Phospho-D-glycerate <=> Phosphoenolpyruvate. 2-Phospho-D-glycerate <=> Phosphoenolpyruvate + H2O (R00658, EC 4.2.1.11). Catalysed by enolase 1/2/3: eno (Dform_00969).
10) Phosphoenolpyruvate <=> Pyruvate. ATP + Pyruvate <=> ADP + Phosphoenolpyruvate (R00200, EC 2.7.1.40). Catalysed by pyruvate kinase: pyk (Dform_00536).

Reaction sequence 24 (genes listed for only part of it)
1) beta-D-Glucose 6-phosphate <=> D-Glucono-1,5-lactone 6-phosphate. Reaction R02736 or R10907. No gene is listed for this step.
2) D-Glucono-1,5-lactone 6-phosphate <=> 6-Phospho-D-gluconate. Reaction R02035. No gene is listed for this step.
3) 6-Phospho-D-gluconate <=> D-Ribulose 5-phosphate. 6-Phospho-D-gluconate + NADP+ <=> D-Ribulose 5-phosphate + CO2 + NADPH + H+ (R01528, EC 1.1.1.44). Catalysed by 6-phosphogluconate dehydrogenase: gnd|gntZ (Dform_00355), gnd|gntZ (Dform_00359). Alternatively: 6-Phospho-D-gluconate + NAD+ <=> D-Ribulose 5-phosphate + CO2 + NADH + H+ (R10221, EC 1.1.1.343). Catalysed by 6-phosphogluconate dehydrogenase: gnd|gntZ.
4) D-Ribulose 5-phosphate <=> D-Xylulose 5-phosphate. Reaction R01529 (rpe), as in step 4 of reaction sequence 10.
5) From the product of step 3: D-Ribulose 5-phosphate <=> D-Ribose 5-phosphate. Reaction R01056 (rpiB), as in step 5 of reaction sequence 10.
6) D-Ribose 5-phosphate + D-Xylulose 5-phosphate <=> Sedoheptulose 7-phosphate + D-Glyceraldehyde 3-phosphate. Reaction R01641 (tktA|tktB), as in step 3 of reaction sequence 10.
7) Sedoheptulose 7-phosphate + D-Glyceraldehyde 3-phosphate <=> D-Erythrose 4-phosphate + D-Fructose 6-phosphate. Reaction R08575 (talA|talB), as in step 2 of reaction sequence 10.
8) D-Erythrose 4-phosphate + D-Xylulose 5-phosphate <=> D-Fructose 6-phosphate + D-Glyceraldehyde 3-phosphate. Reaction R01067 (tktA|tktB), as in step 1 of reaction sequence 10.
9) D-Fructose 6-phosphate <=> alpha-D-Glucose 6-phosphate. Reaction R13199 (pgi-pmi), as in step 2 of reaction sequence 23.
10) alpha-D-Glucose 6-phosphate <=> beta-D-Glucose 6-phosphate (R02739, EC 5.3.1.9). Catalysed by glucose/mannose-6-phosphate isomerase: pgi-pmi.

Reaction sequence 25 (genes listed for only part of it)
1) L-Aspartate <=> 4-Phospho-L-aspartate. Reaction R00480 (lysC), as in step 1 of reaction sequence 3.
2) 4-Phospho-L-aspartate <=> L-Aspartate 4-semialdehyde. Reaction R02291 (asd), as in step 2 of reaction sequence 3.
3) L-Aspartate 4-semialdehyde <=> (2S,4S)-4-Hydroxy-2,3,4,5-tetrahydrodipicolinate. Reaction R10147 (dapA), as in step 3 of reaction sequence 3.
4) (2S,4S)-4-Hydroxy-2,3,4,5-tetrahydrodipicolinate <=> 2,3,4,5-Tetrahydrodipicolinate. Reaction R04198 (dapB), as in step 4 of reaction sequence 3. Alternatively: Reaction R04199 (dapB), as in step 4 of reaction sequence 3.
5) 2,3,4,5-Tetrahydrodipicolinate <=> N-Succinyl-2-L-amino-6-oxoheptanedioate. Reaction R04365. No gene is listed for this step.
6) N-Succinyl-2-L-amino-6-oxoheptanedioate <=> N-Succinyl-LL-2,6-diaminoheptanedioate. N-Succinyl-LL-2,6-diaminoheptanedioate + 2-Oxoglutarate <=> N-Succinyl-2-L-amino-6-oxoheptanedioate + L-Glutamate (R04475, EC 2.6.1.17). Catalysed by acetylornithine/N-succinyldiaminopimelate aminotransferase: Dform_00597.
7) N-Succinyl-LL-2,6-diaminoheptanedioate <=> LL-2,6-Diaminoheptanedioate. N-Succinyl-LL-2,6-diaminoheptanedioate + H2O <=> Succinate + LL-2,6-Diaminoheptanedioate (R02734, EC 3.5.1.18). Catalysed by succinyl-diaminopimelate desuccinylase: dapE (Dform_01379).
8) LL-2,6-Diaminoheptanedioate <=> meso-2,6-Diaminoheptanedioate. Reaction R02735 (dapF), as in step 6 of reaction sequence 3.
9) meso-2,6-Diaminoheptanedioate <=> L-Lysine. Reaction R00451 (lysA), as in step 7 of reaction sequence 3.

Reaction sequence 26 (genes listed for only part of it)
1) GTP <=> 2,5-Diamino-6-(5-phospho-D-ribosylamino)pyrimidin-4(3H)-one. GTP + 4 H2O <=> Formate + 2,5-Diamino-6-(5-phospho-D-ribosylamino)pyrimidin-4(3H)-one + 2 Orthophosphate (R00425, EC 3.5.4.25). Catalysed by 3,4-dihydroxy 2-butanone 4-phosphate synthase / GTP cyclohydrolase II: ribBA (Dform_01241), ribBA (Dform_02005).
2) 2,5-Diamino-6-(5-phospho-D-ribosylamino)pyrimidin-4(3H)-one <=> 5-Amino-6-(5'-phosphoribosylamino)uracil. 2,5-Diamino-6-(5-phospho-D-ribosylamino)pyrimidin-4(3H)-one + H2O <=> 5-Amino-6-(5'-phosphoribosylamino)uracil + Ammonia (R03459, EC 3.5.4.26). Catalysed by diaminohydroxyphosphoribosylaminopyrimidine deaminase / 5-amino-6-(5-phosphoribosylamino)uracil reductase: ribD (Dform_01243).
3) 5-Amino-6-(5'-phosphoribosylamino)uracil <=> 5-Amino-6-(5'-phospho-D-ribitylamino)uracil. 5-Amino-6-(5'-phospho-D-ribitylamino)uracil + NADP+ <=> 5-Amino-6-(5'-phosphoribosylamino)uracil + NADPH + H+ (R03458, EC 1.1.1.193). Catalysed by diaminohydroxyphosphoribosylaminopyrimidine deaminase / 5-amino-6-(5-phosphoribosylamino)uracil reductase: ribD.
4) 5-Amino-6-(5'-phospho-D-ribitylamino)uracil <=> 5-Amino-6-(1-D-ribitylamino)uracil. Reaction R07280. No gene is listed for this step.
5) New starting compound: D-Ribulose 5-phosphate <=> L-3,4-Dihydroxybutan-2-one 4-phosphate. D-Ribulose 5-phosphate <=> L-3,4-Dihydroxybutan-2-one 4-phosphate + Formate (R07281, EC 4.1.99.12). Catalysed by 3,4-dihydroxy 2-butanone 4-phosphate synthase / GTP cyclohydrolase II: ribBA.
6) 5-Amino-6-(1-D-ribitylamino)uracil + L-3,4-Dihydroxybutan-2-one 4-phosphate <=> 6,7-Dimethyl-8-(D-ribityl)lumazine. 5-Amino-6-(1-D-ribitylamino)uracil + L-3,4-Dihydroxybutan-2-one 4-phosphate <=> 6,7-Dimethyl-8-(D-ribityl)lumazine + 2 H2O + Orthophosphate (R04457, EC 2.5.1.78). Catalysed by 6,7-dimethyl-8-ribityllumazine synthase: ribH (Dform_01240).
7) 6,7-Dimethyl-8-(D-ribityl)lumazine <=> Riboflavin. 2 6,7-Dimethyl-8-(D-ribityl)lumazine <=> Riboflavin + 5-Amino-6-(1-D-ribitylamino)uracil (R00066, EC 2.5.1.9). Catalysed by riboflavin synthase: ribE (Dform_01242).
8) Riboflavin <=> FMN. ATP + Riboflavin <=> ADP + FMN (R00549, EC 2.7.1.26). Catalysed by riboflavin kinase / FMN adenylyltransferase: ribF (Dform_00955).
9) FMN <=> FAD. ATP + FMN <=> Diphosphate + FAD (R00161, EC 2.7.7.2). Catalysed by riboflavin kinase / FMN adenylyltransferase: ribF.

Reaction sequence 27 (genes listed for only part of it)
1) 5-Phospho-alpha-D-ribose 1-diphosphate <=> 1-(5-Phospho-D-ribosyl)-ATP. 1-(5-Phospho-D-ribosyl)-ATP + Diphosphate <=> ATP + 5-Phospho-alpha-D-ribose 1-diphosphate (R01071, EC 2.4.2.17). Catalysed by ATP phosphoribosyltransferase: hisG (Dform_00712).
2) 1-(5-Phospho-D-ribosyl)-ATP <=> Phosphoribosyl-AMP. Reaction R04035. No gene is listed for this step.
3) Phosphoribosyl-AMP <=> 5-(5-Phospho-D-ribosylaminoformimino)-1-(5-phosphoribosyl)-imidazole-4-carboxamide. Phosphoribosyl-AMP + H2O <=> 5-(5-Phospho-D-ribosylaminoformimino)-1-(5-phosphoribosyl)-imidazole-4-carboxamide (R04037, EC 3.5.4.19). Catalysed by phosphoribosyl-AMP cyclohydrolase: hisIE (Dform_01508).
4) 5-(5-Phospho-D-ribosylaminoformimino)-1-(5-phosphoribosyl)-imidazole-4-carboxamide <=> N-(5'-Phospho-D-1'-ribulosylformimino)-5-amino-1-(5''-phospho-D-ribosyl)-4-imidazolecarboxamide (R04640, EC 5.3.1.16). Catalysed by phosphoribosylformimino-5-aminoimidazole carboxamide ribotide isomerase: hisA (Dform_01507).
5) N-(5'-Phospho-D-1'-ribulosylformimino)-5-amino-1-(5''-phospho-D-ribosyl)-4-imidazolecarboxamide <=> D-erythro-1-(Imidazol-4-yl)glycerol 3-phosphate. N-(5'-Phospho-D-1'-ribulosylformimino)-5-amino-1-(5''-phospho-D-ribosyl)-4-imidazolecarboxamide + L-Glutamine <=> D-erythro-1-(Imidazol-4-yl)glycerol 3-phosphate + 1-(5'-Phosphoribosyl)-5-amino-4-imidazolecarboxamide + L-Glutamate (R04558, EC 4.3.2.10). Catalysed by imidazole glycerol-phosphate synthase subunit HisF: hisF (Dform_01059); imidazole glycerol-phosphate synthase subunit HisH: hisH (Dform_01062).
6) D-erythro-1-(Imidazol-4-yl)glycerol 3-phosphate <=> 3-(Imidazol-4-yl)-2-oxopropyl phosphate. D-erythro-1-(Imidazol-4-yl)glycerol 3-phosphate <=> 3-(Imidazol-4-yl)-2-oxopropyl phosphate + H2O (R03457, EC 4.2.1.19). Catalysed by imidazoleglycerol-phosphate dehydratase: hisB (Dform_00715).
7) 3-(Imidazol-4-yl)-2-oxopropyl phosphate <=> L-Histidinol phosphate. L-Histidinol phosphate + 2-Oxoglutarate <=> 3-(Imidazol-4-yl)-2-oxopropyl phosphate + L-Glutamate (R03243, EC 2.6.1.9). Catalysed by histidinol-phosphate aminotransferase: hisC (Dform_00714), hisC (Dform_00899), hisC (Dform_00926).
8) L-Histidinol phosphate <=> L-Histidinol. Reaction R03013. No gene is listed for this step.
9) L-Histidinol <=> L-Histidinal. L-Histidinol + NAD+ <=> L-Histidinal + NADH + H+ (R03012, EC 1.1.1.23). Catalysed by histidinol dehydrogenase: hisD (Dform_00713).
10) L-Histidinal <=> L-Histidine. L-Histidinal + H2O + NAD+ <=> L-Histidine + NADH + H+ (R01163, EC 1.1.1.23). Catalysed by histidinol dehydrogenase: hisD.

Reaction sequence 28
1) ADP <=> dADP. dADP + Thioredoxin disulfide + H2O <=> Thioredoxin + ADP (R02017, EC 1.17.4.1). Catalysed by ribonucleoside-diphosphate reductase alpha chain: nrdA|nrdE (Dform_00328), nrdA|nrdE (Dform_00348), nrdA|nrdE (Dform_00609), nrdA|nrdE (Dform_01456), nrdA|nrdE (Dform_01606), nrdA|nrdE (Dform_01664), nrdA|nrdE (Dform_01986), nrdA|nrdE (Dform_02040).
2) dADP <=> dATP. ATP + dADP <=> ADP + dATP (R01137, EC 2.7.4.6). Catalysed by nucleoside-diphosphate kinase: ndk.
3) New starting compound: GDP <=> dGDP. dGDP + Thioredoxin disulfide + H2O <=> GDP + Thioredoxin (R02019, EC 1.17.4.1). Catalysed by ribonucleoside-diphosphate reductase alpha chain: nrdA|nrdE.
4) dGDP <=> dGTP. ATP + dGDP <=> ADP + dGTP (R01857, EC 2.7.4.6). Catalysed by nucleoside-diphosphate kinase: ndk.
5) New starting compound: CDP <=> dCDP. dCDP + Thioredoxin disulfide + H2O <=> Thioredoxin + CDP (R02024, EC 1.17.4.1). Catalysed by ribonucleoside-diphosphate reductase alpha chain: nrdA|nrdE.
6) dCDP <=> dCTP. ATP + dCDP <=> ADP + dCTP (R02326, EC 2.7.4.6). Catalysed by nucleoside-diphosphate kinase: ndk.
7) New starting compound: UDP <=> dUDP. dUDP + Thioredoxin disulfide + H2O <=> Thioredoxin + UDP (R02018, EC 1.17.4.1). Catalysed by ribonucleoside-diphosphate reductase alpha chain: nrdA|nrdE.
8) dUDP <=> dUTP. ATP + dUDP <=> ADP + dUTP (R02331, EC 2.7.4.6). Catalysed by nucleoside-diphosphate kinase: ndk.

Reaction sequence 29 (genes listed for only part of it)
1) D-Glyceraldehyde 3-phosphate + Pyruvate <=> 1-Deoxy-D-xylulose 5-phosphate. Pyruvate + D-Glyceraldehyde 3-phosphate <=> 1-Deoxy-D-xylulose 5-phosphate + CO2 (R05636, EC 2.2.1.7). Catalysed by 1-deoxy-D-xylulose-5-phosphate synthase: dxs (Dform_00835).
2) 1-Deoxy-D-xylulose 5-phosphate <=> 2-C-Methyl-D-erythritol 4-phosphate. 2-C-Methyl-D-erythritol 4-phosphate + NADP+ <=> 1-Deoxy-D-xylulose 5-phosphate + NADPH + H+ (R05688, EC 1.1.1.267). Catalysed by 1-deoxy-D-xylulose-5-phosphate reductoisomerase: dxr (Dform_00147).
3) 2-C-Methyl-D-erythritol 4-phosphate <=> 4-(Cytidine 5'-diphospho)-2-C-methyl-D-erythritol. 2-C-Methyl-D-erythritol 4-phosphate + CTP <=> 4-(Cytidine 5'-diphospho)-2-C-methyl-D-erythritol + Diphosphate (R05633, EC 2.7.7.60). Catalysed by 2-C-methyl-D-erythritol 4-phosphate cytidylyltransferase: ispD (Dform_00117).
4) 4-(Cytidine 5'-diphospho)-2-C-methyl-D-erythritol <=> 2-Phospho-4-(cytidine 5'-diphospho)-2-C-methyl-D-erythritol. 4-(Cytidine 5'-diphospho)-2-C-methyl-D-erythritol + ATP <=> 2-Phospho-4-(cytidine 5'-diphospho)-2-C-methyl-D-erythritol + ADP (R05634, EC 2.7.1.148). Catalysed by 4-diphosphocytidyl-2-C-methyl-D-erythritol kinase: ispE (Dform_00127).
5) 2-Phospho-4-(cytidine 5'-diphospho)-2-C-methyl-D-erythritol <=> 2-C-Methyl-D-erythritol 2,4-cyclodiphosphate. 2-Phospho-4-(cytidine 5'-diphospho)-2-C-methyl-D-erythritol <=> 2-C-Methyl-D-erythritol 2,4-cyclodiphosphate + CMP (R05637, EC 4.6.1.12). Catalysed by 2-C-methyl-D-erythritol 2,4-cyclodiphosphate synthase: ispF (Dform_00118).
6) 2-C-Methyl-D-erythritol 2,4-cyclodiphosphate <=> 1-Hydroxy-2-methyl-2-butenyl 4-diphosphate. 2-C-Methyl-D-erythritol 2,4-cyclodiphosphate + 2 Reduced ferredoxin <=> 1-Hydroxy-2-methyl-2-butenyl 4-diphosphate + H2O + 2 Oxidized ferredoxin (R08689, EC 1.17.7.1). Catalysed by (E)-4-hydroxy-3-methylbut-2-enyl-diphosphate synthase: gcpE|ispG (Dform_00149). Alternatively: 1-Hydroxy-2-methyl-2-butenyl 4-diphosphate + H2O + Oxidized flavodoxin <=> 2-C-Methyl-D-erythritol 2,4-cyclodiphosphate + Reduced flavodoxin (R10859, EC 1.17.7.3). Catalysed by (E)-4-hydroxy-3-methylbut-2-enyl-diphosphate synthase: gcpE|ispG.
7) 1-Hydroxy-2-methyl-2-butenyl 4-diphosphate <=> Isopentenyl diphosphate. 1-Hydroxy-2-methyl-2-butenyl 4-diphosphate + 2 Reduced ferredoxin + 2 H+ <=> Isopentenyl diphosphate + 2 Oxidized ferredoxin + H2O (R05884, EC 1.17.7.4). Catalysed by 4-hydroxy-3-methylbut-2-en-1-yl diphosphate reductase: ispH|lytB (Dform_01850).
8) Isopentenyl diphosphate <=> Dimethylallyl diphosphate. Reaction R01123. No gene is listed for this step.

Reaction sequence 30 (genes listed for only part of it)
1) L-Glutamyl-tRNA(Glu) <=> (S)-4-Amino-5-oxopentanoate. L-Glutamyl-tRNA(Glu) + NADPH + H+ <=> (S)-4-Amino-5-oxopentanoate + tRNA(Glu) + NADP+ (R04109, EC 1.2.1.70). Catalysed by glutamyl-tRNA reductase: hemA (Dform_01787).
2) (S)-4-Amino-5-oxopentanoate <=> 5-Aminolevulinate. 5-Aminolevulinate <=> (S)-4-Amino-5-oxopentanoate (R02272, EC 5.4.3.8). Catalysed by glutamate-1-semialdehyde 2,1-aminomutase: hemL (Dform_01783).
3) 5-Aminolevulinate <=> Porphobilinogen. 2 5-Aminolevulinate <=> Porphobilinogen + 2 H2O (R00036, EC 4.2.1.24). Catalysed by porphobilinogen synthase: hemB (Dform_01784).
4) Porphobilinogen <=> Hydroxymethylbilane. 4 Porphobilinogen + H2O <=> Hydroxymethylbilane + 4 Ammonia (R00084, EC 2.5.1.61). Catalysed by hydroxymethylbilane synthase: hemC (Dform_01786).
5) Hydroxymethylbilane <=> Uroporphyrinogen III. Hydroxymethylbilane <=> Uroporphyrinogen III + H2O (R03165, EC 4.2.1.75). Catalysed by uroporphyrinogen III methyltransferase / synthase: cobA-hemD.
6) Uroporphyrinogen III <=> Precorrin 2. Reaction R03194 (cobA-hemD), as in step 1 of reaction sequence 21.
7) Precorrin 2 <=> Sirohydrochlorin. Reaction R03947 (Dform_01788), as in step 2 of reaction sequence 21.
8) Sirohydrochlorin <=> Siroheme. Reaction R02864. No gene is listed for this step.

Reaction sequence 31
1) UDP <=> dUDP. Reaction R02018 (nrdA|nrdE), as in step 7 of reaction sequence 28.
2) dUDP <=> dUTP. Reaction R02331 (ndk), as in step 8 of reaction sequence 28.
3) dUTP <=> dUMP. dUTP + H2O <=> dUMP + Diphosphate (R02100, EC 3.6.1.23). Catalysed by dUTP diphosphatase: dut (Dform_01514).
4) dUMP <=> dTMP. dUMP + 5,10-Methylenetetrahydrofolate <=> Dihydrofolate + dTMP (R02101, EC 2.1.1.45). Catalysed by thymidylate synthase: thyA (Dform_00738). Alternatively: 5,10-Methylenetetrahydrofolate + dUMP + NADPH + H+ <=> Tetrahydrofolate + dTMP + NADP+ (R06613, EC 2.1.1.148). Catalysed by thymidylate synthase (FAD): thyX|thy1 (Dform_00406).
5) dTMP <=> dTDP. ATP + dTMP <=> ADP + dTDP (R02094, EC 2.7.4.9). Catalysed by dTMP kinase: tmk (Dform_00985).
6) dTDP <=> dTTP. ATP + dTDP <=> ADP + dTTP (R02093, EC 2.7.4.6). Catalysed by nucleoside-diphosphate kinase: ndk.

Reaction sequence 32 (genes listed for only part of it)
1) Uroporphyrinogen III <=> Precorrin 2. Reaction R03194 (cobA-hemD), as in step 1 of reaction sequence 21.
2) Precorrin 2 <=> Precorrin 3A. S-Adenosyl-L-methionine + Precorrin 2 <=> S-Adenosyl-L-homocysteine + Precorrin 3A + H+ (R03948, EC 2.1.1.130). Catalysed by precorrin-2/cobalt-factor-2 C20-methyltransferase: cobI-cbiL.
3) Precorrin 3A <=> Precorrin 3B. Reaction R05217. No gene is listed for this step.
4) Precorrin 3B <=> Precorrin 4. S-Adenosyl-L-methionine + Precorrin 3B <=> S-Adenosyl-L-homocysteine + Precorrin 4 (R05180, EC 2.1.1.131). Catalysed by cobalt-precorrin 5A hydrolase / cobalt-factor III methyltransferase / precorrin-3B C17-methyltransferase: cbiGH-cobJ.
5) Precorrin 4 <=> Precorrin 5. S-Adenosyl-L-methionine + Precorrin 4 <=> S-Adenosyl-L-homocysteine + Precorrin 5 (R05181, EC 2.1.1.133). Catalysed by precorrin-4/cobalt-precorrin-4 C11-methyltransferase: cobM|cbiF.
6) Precorrin 5 <=> Precorrin 6X. Reaction R05219. No gene is listed for this step.
7) Precorrin 6X <=> Precorrin 6Y. Reaction R05150. No gene is listed for this step.
8) Precorrin 6Y <=> Precorrin 8X. 2 S-Adenosyl-L-methionine + Precorrin 6Y <=> 2 S-Adenosyl-L-homocysteine + Precorrin 8X + CO2 (R05149, EC 2.1.1.132). Catalysed by precorrin-6B C5,15-methyltransferase / cobalt-precorrin-6B C5,C15-methyltransferase: cobL.
9) Precorrin 8X <=> Hydrogenobyrinate (R05177, EC 5.4.99.61). Catalysed by precorrin-8X/cobalt-precorrin-8 methylmutase: Dform_01795.
10) Hydrogenobyrinate <=> Hydrogenobyrinate a,c diamide. Hydrogenobyrinate + 2 L-Glutamine + 2 ATP + 2 H2O <=> Hydrogenobyrinate a,c diamide + 2 Orthophosphate + 2 L-Glutamate + 2 ADP (R05224, EC 6.3.5.9). Catalysed by cobyrinic acid a,c-diamide synthase: cobB-cbiA.
11) Hydrogenobyrinate a,c diamide <=> Cob(II)yrinate a,c diamide. Reaction R05227. No gene is listed for this step.

Reaction sequence 33
1) L-Glutamine <=> Carbamoyl phosphate. 2 ATP + L-Glutamine + HCO3- + H2O <=> 2 ADP + Orthophosphate + L-Glutamate + Carbamoyl phosphate (R00575, EC 6.3.5.5). Catalysed by carbamoyl-phosphate synthase large subunit: carB (Dform_01423); carbamoyl-phosphate synthase small subunit: carA (Dform_01422).
2) Carbamoyl phosphate <=> N-Carbamoyl-L-aspartate. Carbamoyl phosphate + L-Aspartate <=> Orthophosphate + N-Carbamoyl-L-aspartate (R01397, EC 2.1.3.2). Catalysed by aspartate carbamoyltransferase catalytic subunit: pyrB (Dform_01420).
3) N-Carbamoyl-L-aspartate <=> (S)-Dihydroorotate. (S)-Dihydroorotate + H2O <=> N-Carbamoyl-L-aspartate (R01993, EC 3.5.2.3). Catalysed by dihydroorotase: pyrC (Dform_01421).
4) (S)-Dihydroorotate <=> Orotate. (S)-Dihydroorotate + NAD+ <=> Orotate + H+ + NADH (R01869, EC 1.3.1.14). Catalysed by dihydroorotate dehydrogenase electron transfer subunit: Dform_01424; dihydroorotate dehydrogenase (NAD+) catalytic subunit: pyrDI (Dform_00160).
5) Orotate + 5-Phospho-alpha-D-ribose 1-diphosphate <=> Orotidine 5'-phosphate. Orotidine 5'-phosphate + Diphosphate <=> Orotate + 5-Phospho-alpha-D-ribose 1-diphosphate (R01870, EC 2.4.2.10). Catalysed by orotate phosphoribosyltransferase: pyrE (Dform_01414).
6) Orotidine 5'-phosphate <=> UMP. Orotidine 5'-phosphate <=> UMP + CO2 (R00965, EC 4.1.1.23). Catalysed by orotidine-5'-phosphate decarboxylase: pyrF (Dform_02207).

Reaction sequence 34 (genes listed for only part of it)
1) L-Aspartate <=> 4-Phospho-L-aspartate. Reaction R00480 (lysC), as in step 1 of reaction sequence 3.
2) 4-Phospho-L-aspartate <=> L-Aspartate 4-semialdehyde. Reaction R02291 (asd), as in step 2 of reaction sequence 3.
3) L-Aspartate 4-semialdehyde <=> L-Homoserine. L-Homoserine + NAD+ <=> L-Aspartate 4-semialdehyde + NADH + H+ (R01773, EC 1.1.1.3). Catalysed by homoserine dehydrogenase: Dform_01079. Alternatively: L-Homoserine + NADP+ <=> L-Aspartate 4-semialdehyde + NADPH + H+ (R01775, EC 1.1.1.3). Catalysed by homoserine dehydrogenase: Dform_01079.
4) L-Homoserine <=> O-Succinyl-L-homoserine. Succinyl-CoA + L-Homoserine <=> CoA + O-Succinyl-L-homoserine (R01777, EC 2.3.1.46). Catalysed by homoserine O-acetyltransferase/O-succinyltransferase: metX (Dform_00477).
5) O-Succinyl-L-homoserine <=> L-Cystathionine. Reaction R03260. No gene is listed for this step.
6) From the product of step 3: L-Homoserine <=> O-Phospho-L-homoserine. Reaction R01771. No gene is listed for this step.
7) O-Phospho-L-homoserine <=> L-Cystathionine. Reaction R13363. No gene is listed for this step.
8) L-Cystathionine <=> L-Homocysteine. L-Cystathionine + H2O <=> L-Homocysteine + Ammonia + Pyruvate (R01286, EC 4.4.1.13). Catalysed by cysteine-S-conjugate beta-lyase: patB|malY (Dform_01518).
9) L-Homocysteine <=> L-Methionine. Reaction R00946 or R04405. No gene is listed for this step.

Reaction sequence 35 (genes listed for only part of it)
1) Acetyl-CoA <=> Pyruvate. 2 Reduced ferredoxin + Acetyl-CoA + CO2 + 2 H+ <=> 2 Oxidized ferredoxin + Pyruvate + CoA (R01196, EC 1.2.7.1, 1.2.7.11). Catalysed by pyruvate ferredoxin oxidoreductase alpha subunit: porA (Dform_00780); pyruvate ferredoxin oxidoreductase beta subunit: porB (Dform_00781); pyruvate ferredoxin oxidoreductase delta subunit: porD (Dform_00779); pyruvate ferredoxin oxidoreductase gamma subunit: porG (Dform_00778); 2-oxoglutarate/2-oxoacid ferredoxin oxidoreductase subunit alpha: korA|oorA (Dform_00621); 2-oxoglutarate/2-oxoacid ferredoxin oxidoreductase subunit beta: korB|oorB (Dform_00622).
2) Pyruvate <=> Oxaloacetate. ATP + Pyruvate + HCO3- <=> ADP + Orthophosphate + Oxaloacetate (R00344, EC 6.4.1.1). Catalysed by pyruvate carboxylase subunit A: Dform_00452; pyruvate carboxylase subunit B: pycB (Dform_01260).
3) Oxaloacetate <=> (S)-Malate. (S)-Malate + NAD+ <=> Oxaloacetate + NADH + H+ (R00342, EC 1.1.1.37). Catalysed by malate dehydrogenase: mdh (Dform_01254).
4) (S)-Malate <=> Fumarate. (S)-Malate <=> Fumarate + H2O (R01082, EC 4.2.1.2). Catalysed by fumarate hydratase subunit alpha: fumA (Dform_01253); fumarate hydratase subunit beta: fumB (Dform_01252).
5) Fumarate <=> Succinate. Reaction R10660. No gene is listed for this step.
6) Succinate <=> Succinyl-CoA. Reaction R00405. No gene is listed for this step.
7) Succinyl-CoA <=> 2-Oxoglutarate. 2 Reduced ferredoxin + Succinyl-CoA + CO2 + 2 H+ <=> 2 Oxidized ferredoxin + 2-Oxoglutarate + CoA (R01197, EC 1.2.7.11, 1.2.7.3). Catalysed by 2-oxoglutarate/2-oxoacid ferredoxin oxidoreductase subunit alpha: korA|oorA; 2-oxoglutarate/2-oxoacid ferredoxin oxidoreductase subunit beta: korB|oorB.

Reaction sequence 36 (genes listed for only part of it)
1) GTP <=> Formamidopyrimidine nucleoside triphosphate. GTP + H2O <=> Formamidopyrimidine nucleoside triphosphate (R00428, EC 3.5.4.16). Catalysed by GTP cyclohydrolase IA: folE (Dform_01076).
2) Formamidopyrimidine nucleoside triphosphate <=> 2,5-Diaminopyrimidine nucleoside triphosphate. Formamidopyrimidine nucleoside triphosphate + H2O <=> 2,5-Diaminopyrimidine nucleoside triphosphate + Formate (R05046, EC 3.5.4.16). Catalysed by GTP cyclohydrolase IA: folE.
3) 2,5-Diaminopyrimidine nucleoside triphosphate <=> 2,5-Diamino-6-(5'-triphosphoryl-3',4'-trihydroxy-2'-oxopentyl)-amino-4-oxopyrimidine (R05048, EC 3.5.4.16). Catalysed by GTP cyclohydrolase IA: folE.
4) 2,5-Diamino-6-(5'-triphosphoryl-3',4'-trihydroxy-2'-oxopentyl)-amino-4-oxopyrimidine <=> 7,8-Dihydroneopterin 3'-triphosphate. 7,8-Dihydroneopterin 3'-triphosphate + H2O <=> 2,5-Diamino-6-(5'-triphosphoryl-3',4'-trihydroxy-2'-oxopentyl)-amino-4-oxopyrimidine (R04639, EC 3.5.4.16). Catalysed by GTP cyclohydrolase IA: folE.
5) 7,8-Dihydroneopterin 3'-triphosphate <=> 6-Pyruvoyltetrahydropterin. 7,8-Dihydroneopterin 3'-triphosphate <=> 6-Pyruvoyltetrahydropterin + Triphosphate (R04286, EC 4.2.3.12). Catalysed by 6-pyruvoyltetrahydropterin/6-carboxytetrahydropterin synthase: queD|ptpS (Dform_02190).
6) 6-Pyruvoyltetrahydropterin <=> Tetrahydrobiopterin. Reaction R08208. No gene is listed for this step.

Reaction sequence 37 (genes listed for only part of it)
1) L-Valine <=> 3-Methyl-2-oxobutanoic acid. Reaction R01214 (ilvE), as in step 5 of reaction sequence 1.
2) 3-Methyl-2-oxobutanoic acid <=> 2-Dehydropantoate. 5,10-Methylenetetrahydrofolate + 3-Methyl-2-oxobutanoic acid + H2O <=> Tetrahydrofolate + 2-Dehydropantoate (R01226, EC 2.1.2.11). Catalysed by 3-methyl-2-oxobutanoate hydroxymethyltransferase: panB (Dform_01005).
3) 2-Dehydropantoate <=> (R)-Pantoate. Reaction R02472. No gene is listed for this step.
4) New starting compound: L-Aspartate <=> beta-Alanine. L-Aspartate <=> beta-Alanine + CO2 (R00489, EC 4.1.1.11). Catalysed by aspartate 1-decarboxylase: panD (Dform_01004).
5) (R)-Pantoate + beta-Alanine <=> Pantothenate. ATP + (R)-Pantoate + beta-Alanine <=> AMP + Diphosphate + Pantothenate (R02473, EC 6.3.2.1). Catalysed by pantoate--beta-alanine ligase: panC (Dform_01006).

Reaction sequence 38 (genes listed for only part of it)
1) GTP <=> (8S)-3',8-Cyclo-7,8-dihydroguanosine 5'-triphosphate. GTP + S-Adenosyl-L-methionine + Reduced acceptor <=> (8S)-3',8-Cyclo-7,8-dihydroguanosine 5'-triphosphate + 5'-Deoxyadenosine + L-Methionine + Acceptor (R09394, EC 4.1.99.22). Catalysed by GTP 3',8-cyclase: moaA (Dform_00415).
2) (8S)-3',8-Cyclo-7,8-dihydroguanosine 5'-triphosphate <=> Precursor Z. (8S)-3',8-Cyclo-7,8-dihydroguanosine 5'-triphosphate + H2O <=> Precursor Z + Diphosphate (R11372, EC 4.6.1.17). Catalysed by cyclic pyranopterin monophosphate synthase: moaC (Dform_00414).
3) Precursor Z <=> Molybdopterin. Reaction R09395. No gene is listed for this step.
4) Molybdopterin <=> Adenylated molybdopterin. ATP + Molybdopterin <=> Diphosphate + Adenylated molybdopterin (R09726, EC 2.7.7.75). Catalysed by molybdopterin adenylyltransferase: Dform_00416.
5) Adenylated molybdopterin <=> Molybdoenzyme molybdenum cofactor. Adenylated molybdopterin + Molybdate <=> Molybdoenzyme molybdenum cofactor + AMP + H2O (R09735, EC 2.10.1.1). Catalysed by molybdopterin molybdotransferase: moeA (Dform_00417).

Reaction sequence 39
1) Chorismate <=> Prephenate (R01715, EC 5.4.99.5). Catalysed by chorismate mutase / prephenate dehydratase: pheA1 (Dform_00178).
2) Prephenate <=> 3-(4-Hydroxyphenyl)pyruvate. Prephenate + NAD+ <=> 3-(4-Hydroxyphenyl)pyruvate + CO2 + NADH + H+ (R01728, EC 1.3.1.12). Catalysed by prephenate dehydrogenase: tyrA2 (Dform_00177).
3) 3-(4-Hydroxyphenyl)pyruvate <=> L-Tyrosine. L-Tyrosine + 2-Oxoglutarate <=> 3-(4-Hydroxyphenyl)pyruvate + L-Glutamate (R00734, EC 2.6.1.9). Catalysed by histidinol-phosphate aminotransferase: hisC.

Reaction sequence 40 (genes listed for only part of it)
1) Pyruvate <=> (R)-2-Methylmalate. Reaction R07399. No gene is listed for this step.
2) (R)-2-Methylmalate <=> 2-Methylmaleate. (R)-2-Methylmalate <=> 2-Methylmaleate + H2O (R03896, EC 4.2.1.35). Catalysed by 3-isopropylmalate/(R)-2-methylmalate dehydratase large subunit: leuC; 3-isopropylmalate/(R)-2-methylmalate dehydratase small subunit: leuD.
3) 2-Methylmaleate <=> D-erythro-3-Methylmalate. 2-Methylmaleate + H2O <=> D-erythro-3-Methylmalate (R03898, EC 4.2.1.35). Catalysed by 3-isopropylmalate/(R)-2-methylmalate dehydratase large subunit: leuC; 3-isopropylmalate/(R)-2-methylmalate dehydratase small subunit: leuD.
4) D-erythro-3-Methylmalate <=> 2-Oxobutanoate. 2-Oxobutanoate + CO2 + NADH + H+ <=> D-erythro-3-Methylmalate + NAD+ (R00994, EC 1.1.1.85). Catalysed by 3-isopropylmalate dehydrogenase: leuB.

Name of this pathway: Metabolic pathways - Dehalogenimonas formicexedens
KEGG pathway dfo01100
